Pathway: Fatty acid degradation - Bifidobacterium animalis subsp. lactis CNCM I-2494
KEGG pathway bnm00071
Organism: Bifidobacterium animalis subsp. lactis CNCM I-2494 (Prokaryotes > Bacteria > Actinomycetota > Bifidobacterium)
Genes are placed on KEGG's reference pathway by orthology. The organism may not use every step.
Only part of this genome's gene assignments is listed here.
Class: Metabolism > Lipid metabolism

[Reactions]
* Hexadecanoic acid <=> Palmitoyl-CoA. ATP + Hexadecanoic acid + CoA <=> AMP + Palmitoyl-CoA + Diphosphate (R01280, EC 6.2.1.3). Catalysed by long-chain-fatty-acid---CoA ligase: BALAC2494_00113, BALAC2494_00360, BALAC2494_00452, BALAC2494_01331.
* Primary alcohol <=> Aldehyde. Primary alcohol + NAD+ <=> Aldehyde + NADH + H+ (R00623, EC 1.1.1.1). Catalysed by acetaldehyde dehydrogenase / alcohol dehydrogenase: BALAC2494_00754.

[Modules complete in this genome]
* beta-Oxidation, acyl-CoA synthesis (M00086)
